One subsystem of AGORA2 Campylobacter jejuni subsp jejuni 1798, a genome-scale metabolic model of Campylobacter jejuni subsp jejuni 1798, version 2.01: 12 reactions and 10 genes.

reaction | equation | compartment | EC | gene rule | PMID
NAD Kinase | ATP + Nicotinamide adenine dinucleotide => ADP + proton + Nicotinamide adenine dinucleotide phosphate | cytosol | 2.7.1.23 | CJE75_RS03800 | -
NAD kinase (dTTP) | dTTP + Nicotinamide adenine dinucleotide => dTDP + proton + Nicotinamide adenine dinucleotide phosphate | cytosol | 2.7.1.23 | CJE75_RS03800 | -
nicotinamide-nucleotide adenylyltransferase | ATP + proton + NMN => Nicotinamide adenine dinucleotide + Diphosphate | cytosol | 2.7.7.1, 2.7.7.18 | CJE75_RS05695 | -
NMN phosphatase | ADP + proton + NMN => ATP + N-Ribosylnicotinamide | cytosol | 3.1.3.2 | CJE75_RS04950 | -
Purine-Nucleoside Phosphorylase | hydrogenphosphate + N-Ribosylnicotinamide <=> proton + Nicotinamide + alpha-D-Ribose 1-phosphate | cytosol | 2.4.2.-, 2.4.2.1 | WP_002855603.1 | -
nicotinamidase | Water + Nicotinamide => Nicotinate + Ammonium | cytosol | 3.5.1.19 | CJE75_RS06275 | -
NAPRTase | proton + Nicotinate + 5-Phospho-alpha-D-ribose 1-diphosphate => Nicotinate D-ribonucleotide + Diphosphate | cytosol | 2.4.2.11 | CJE75_RS04855 or WP_002893963.1 or WP_002864197.1 | -
Nicotinate-Nucleotide Adenylyltransferase | ATP + proton + Nicotinate D-ribonucleotide => Deamino-NAD+ + Diphosphate | cytosol | 2.7.7.1, 2.7.7.18 | CJE75_RS05695 or CJE75_RS05695 | -
NAD synthase (nh3) | ATP + Deamino-NAD+ + Ammonium => AMP + proton + Nicotinamide adenine dinucleotide + Diphosphate | cytosol | 6.3.1.5, 6.3.5.1 | CJE75_RS01295 or WP_002857003.1 | -
NAD Synthase (Glutamine-Hydrolysing) | ATP + Deamino-NAD+ + L-glutamine + Water => AMP + L-glutamate + proton + Nicotinamide adenine dinucleotide + Diphosphate | cytosol | 6.3.5.1 | WP_002857003.1 | -
Nicotinate-nucleotide dimethylbenzimidazole phosphoribosyltransferase | 5,6-Dimethylbenzimidazole + Nicotinate D-ribonucleotide => N1-(5-Phospho-alpha-D-ribosyl)-5,6-dimethylbenzimidazole + proton + Nicotinate | cytosol | 2.4.2.21 | - | -
nucleotide phosphatase | proton + Nicotinate + alpha-D-Ribose 1-phosphate <=> Nicotinate D-ribonucleoside + hydrogenphosphate | cytosol | 2.4.2.1 | WP_002855603.1 | -

Subsystem: NAD metabolism